Biosynthesis of various plant secondary metabolites - Arthrobacter sp. Rue61a
KEGG pathway arr00999
Organism: Arthrobacter sp. Rue61a (Prokaryotes > Bacteria > Actinomycetota > Arthrobacter)
Genes are placed on KEGG's reference pathway by orthology. The organism may not use every step.
Class: Metabolism > Biosynthesis of other secondary metabolites

Reactions
* L-Methionine => S-Adenosyl-L-methionine. Orthophosphate + Diphosphate + S-Adenosyl-L-methionine <=> ATP + L-Methionine + H2O (R00177, EC 2.5.1.6). Catalysed by S-adenosylmethionine synthetase: metK (ARUE_c24140).
* cis-beta-D-Glucosyl-2-hydroxycinnamate => cis-2-Hydroxycinnamate. cis-beta-D-Glucosyl-2-hydroxycinnamate + H2O <=> cis-2-Hydroxycinnamate + D-Glucose (R04998, EC 3.2.1.21). Catalysed by beta-glucosidase: ARUE_c06220, bglX1 (ARUE_c18440), ARUE_c20320; beta-glucosidase: bglA1 (ARUE_c00830), bglA3 (ARUE_c18540), bglA4 (ARUE_c30990).
* 3-Dehydroshikimate => 3,5-Dehydroshikimate. 3-Dehydroshikimate + NADP+ <=> 3,5-Dehydroshikimate + NADPH + H+ (R12885, EC 1.1.1.25). Catalysed by shikimate dehydrogenase: ARUE_c30300.

Other genes on the map
* bglB (ARUE_c18700): thermostable beta-glucosidase
